AGORA2 Eubacterium rectale ERR2221160: Glycine, serine, alanine, and threonine metabolism
Organism: Eubacterium rectale ERR2221160
13 reactions and 12 genes.

- L-aspartate + ATP -> 4-Phospho-L-aspartate + ADP in the cytosol. aspartate kinase, irreversible, encoded by ERR2221160.contigs.RAST.CDS.1267.
- L-Aspartate 4-semialdehyde + NADP+ + phosphate <-> 4-Phospho-L-aspartate + H+ + NADPH in the cytosol. aspartate-semialdehyde dehydrogenase (EC 1.2.1.11), encoded by ERR2221160.contigs.RAST.CDS.1340. MetaNetX MNXR832.
- L-homoserine + NAD+ <-> L-Aspartate 4-semialdehyde + H+ + NADH in the cytosol. homoserine dehydrogenase (NADH) (EC 1.1.1.3), encoded by ERR2221160.contigs.RAST.CDS.3065. MetaNetX MNXR3044.
- L-homoserine + NADP+ <-> L-Aspartate 4-semialdehyde + H+ + NADPH in the cytosol. homoserine dehydrogenase (NADPH) (EC 1.1.1.3), encoded by ERR2221160.contigs.RAST.CDS.3065. MetaNetX MNXR3045.
- ATP + L-homoserine -> ADP + H+ + O-phosphonato-L-homoserine(2-) in the cytosol. homoserine kinase (EC 2.7.1.39), encoded by ERR2221160.contigs.RAST.CDS.1072. Rhea 13988; KEGG R01771; MetaNetX MNXR100737.
- H2O + O-phosphonato-L-homoserine(2-) -> phosphate + L-threonine in the cytosol. Threonine Synthase (EC 4.2.3.1), encoded by ERR2221160.contigs.RAST.CDS.3436. KEGG R01466; MetaNetX MNXR104846.
- L-threonine -> Acetaldehyde + Glycine in the cytosol. Threonine aldolase, encoded by ERR2221160.contigs.RAST.CDS.2155.
- L-serine + 5,6,7,8-Tetrahydrofolate <-> Glycine + H2O + 5,10-Methylenetetrahydrofolate in the cytosol. Glycine Hydroxymethyltransferase, Reversible (EC 2.1.2.1), encoded by ERR2221160.contigs.RAST.CDS.3729. Rhea 15484; KEGG R00945; MetaNetX MNXR100142.
- L-threonine -> 2-Oxobutanoate + Ammonium in the cytosol. L-Threonine Deaminase (EC 4.3.1.19), encoded by ERR2221160.contigs.RAST.CDS.2870. KEGG R00996; MetaNetX MNXR104714.
- 3-Phospho-D-glycerate + NAD+ <-> 3-phosphonatooxypyruvate(3-) + H+ + NADH in the cytosol. 3-Phospho-D-glycerateNAD+ 2-oxidoreductase (EC 1.1.1.95), encoded by ERR2221160.contigs.RAST.CDS.1035 or ERR2221160.contigs.RAST.CDS.3546. MetaNetX MNXR4184.
- 3-phosphonatooxypyruvate(3-) + L-glutamate -> 2-Oxoglutarate + O-Phospho-L-serine in the cytosol. Phosphoserine Transaminase (EC 2.6.1.52), encoded by ERR2221160.contigs.RAST.CDS.3545. Rhea 14332; KEGG R04173; MetaNetX MNXR103225.
- H2O + O-Phospho-L-serine -> phosphate + L-serine in the cytosol. Phosphoserine Phosphatase (L-Serine) (EC 3.1.3.3), encoded by ERR2221160.contigs.RAST.CDS.1072. Rhea 21211; KEGG R00582; MetaNetX MNXR103260.
- H2O + O2 + Sarcosine -> formaldehyde + Glycine + Hydrogen peroxide in the cytosol. sarcosine oxidase (EC 1.5.3.1), encoded by unknown gene and ERR2221160.contigs.RAST.CDS.925. MetaNetX MNXR4772.